Pathway: Microbial metabolism in diverse environments - Veillonella orientalis
KEGG pathway vor01120
Organism: Veillonella orientalis (Prokaryotes > Bacteria > other Bacillota > Veillonella)
The steps and any description are KEGG's general ones. This genome's genes are matched to them by orthology.
Class: Pathway map

## Pentose phosphate pathway, non-oxidative phase, fructose-6P => ribose-5P (module M00007, complete in this genome)
Step 1: D-Fructose 6-phosphate + D-Glyceraldehyde 3-phosphate <=> D-Erythrose 4-phosphate + D-Xylulose 5-phosphate (R01067, EC 2.2.1.1). Catalysed by transketolase: tkt (VEIS_05540), VEIS_05550.
Step 2: D-Erythrose 4-phosphate + D-Fructose 6-phosphate <=> Sedoheptulose 7-phosphate + D-Glyceraldehyde 3-phosphate. Sedoheptulose 7-phosphate + D-Glyceraldehyde 3-phosphate <=> D-Erythrose 4-phosphate + D-Fructose 6-phosphate (R08575, EC 2.2.1.2). Catalysed by transaldolase: tal1 (VEIS_13070).
Step 3: Sedoheptulose 7-phosphate + D-Glyceraldehyde 3-phosphate <=> D-Ribose 5-phosphate + D-Xylulose 5-phosphate (R01641, EC 2.2.1.1). Catalysed by transketolase: tkt, VEIS_05550.
Step 4: D-Xylulose 5-phosphate <=> D-Ribulose 5-phosphate. D-Ribulose 5-phosphate <=> D-Xylulose 5-phosphate (R01529, EC 5.1.3.1). Catalysed by ribulose-phosphate 3-epimerase: rpe (VEIS_06040).
Step 5: D-Ribulose 5-phosphate <=> D-Ribose 5-phosphate. D-Ribose 5-phosphate <=> D-Ribulose 5-phosphate (R01056, EC 5.3.1.6). Catalysed by ribose 5-phosphate isomerase B: VEIS_08470.

## Phosphate acetyltransferase-acetate kinase pathway, acetyl-CoA => acetate (module M00579, complete in this genome)
Step 1: Acetyl-CoA <=> Acetyl phosphate. Acetyl-CoA + Orthophosphate <=> CoA + Acetyl phosphate (R00230, EC 2.3.1.8). Catalysed by phosphate acetyltransferase: VEIS_17490.
Step 2: Acetyl phosphate <=> Acetate. ATP + Acetate <=> ADP + Acetyl phosphate (R00315, EC 2.7.2.1). Catalysed by acetate kinase: ackA (VEIS_09900).

## Reductive pentose phosphate cycle (Calvin cycle) (module M00165, partly present)
Step 1: CO2 + D-Ribulose 1,5-bisphosphate <=> 3-Phospho-D-glycerate. Reaction R00024. No gene is listed for this step.
Step 2: 3-Phospho-D-glycerate <=> 3-Phospho-D-glyceroyl phosphate. ATP + 3-Phospho-D-glycerate <=> ADP + 3-Phospho-D-glyceroyl phosphate (R01512, EC 2.7.2.3). Catalysed by phosphoglycerate kinase: pgk (VEIS_08420).
Step 3: 3-Phospho-D-glyceroyl phosphate <=> D-Glyceraldehyde 3-phosphate. D-Glyceraldehyde 3-phosphate + Orthophosphate + NAD+ <=> 3-Phospho-D-glyceroyl phosphate + NADH + H+ (R01061, EC 1.2.1.12). Catalysed by glyceraldehyde 3-phosphate dehydrogenase (phosphorylating): VEIS_08430.
Step 4: D-Glyceraldehyde 3-phosphate <=> Glycerone phosphate (R01015, EC 5.3.1.1). Catalysed by triosephosphate isomerase (TIM): tpiA (VEIS_08410).
Step 5: D-Glyceraldehyde 3-phosphate + Glycerone phosphate <=> D-Fructose 1,6-bisphosphate. D-Fructose 1,6-bisphosphate <=> Glycerone phosphate + D-Glyceraldehyde 3-phosphate (R01068, EC 4.1.2.13). Catalysed by fructose-bisphosphate aldolase, class II: VEIS_09030.
Step 6: D-Fructose 1,6-bisphosphate <=> D-Fructose 6-phosphate. D-Fructose 1,6-bisphosphate + H2O <=> D-Fructose 6-phosphate + Orthophosphate (R00762, EC 3.1.3.11). Catalysed by fructose-1,6-bisphosphatase II: VEIS_13060.
Step 7: D-Fructose 6-phosphate + D-Glyceraldehyde 3-phosphate <=> D-Erythrose 4-phosphate + D-Xylulose 5-phosphate. Reaction R01067 (tkt, VEIS_05550), as in step 1 of module M00007.
Step 8: D-Erythrose 4-phosphate + Glycerone phosphate <=> Sedoheptulose 1,7-bisphosphate. Sedoheptulose 1,7-bisphosphate <=> Glycerone phosphate + D-Erythrose 4-phosphate (R01829, EC 4.1.2.13). Catalysed by fructose-bisphosphate aldolase, class II: VEIS_09030.
Step 9: From the product of step 7: D-Erythrose 4-phosphate + D-Fructose 6-phosphate <=> Sedoheptulose 7-phosphate + D-Glyceraldehyde 3-phosphate. Reaction R08575 (tal1), as in step 2 of module M00007.
Step 10: From the product of step 8: Sedoheptulose 1,7-bisphosphate <=> Sedoheptulose 7-phosphate. Reaction R01845. No gene is listed for this step.
Step 11: Sedoheptulose 7-phosphate + D-Glyceraldehyde 3-phosphate <=> D-Ribose 5-phosphate + D-Xylulose 5-phosphate. Reaction R01641 (tkt, VEIS_05550), as in step 3 of module M00007.
Step 12: D-Ribose 5-phosphate <=> D-Ribulose 5-phosphate. Reaction R01056 (VEIS_08470), as in step 5 of module M00007.
Step 13: From the product of step 11: D-Xylulose 5-phosphate <=> D-Ribulose 5-phosphate. Reaction R01529 (rpe), as in step 4 of module M00007.
Step 14: D-Ribulose 5-phosphate <=> D-Ribulose 1,5-bisphosphate. Reaction R01523. No gene is listed for this step.

## Pentose phosphate pathway (Pentose phosphate cycle) (module M00004, partly present)
Step 1: beta-D-Glucose 6-phosphate <=> D-Glucono-1,5-lactone 6-phosphate. Reaction R02736 or R10907. No gene is listed for this step.
Step 2: D-Glucono-1,5-lactone 6-phosphate <=> 6-Phospho-D-gluconate. D-Glucono-1,5-lactone 6-phosphate + H2O <=> 6-Phospho-D-gluconate (R02035, EC 3.1.1.31). Catalysed by 6-phosphogluconolactonase: pgl (VEIS_14260).
Step 3: 6-Phospho-D-gluconate <=> D-Ribulose 5-phosphate. Reaction R01528 or R10221. No gene is listed for this step.
Step 4: D-Ribulose 5-phosphate <=> D-Xylulose 5-phosphate. Reaction R01529 (rpe), as in step 4 of module M00007.
Step 5: From the product of step 3: D-Ribulose 5-phosphate <=> D-Ribose 5-phosphate. Reaction R01056 (VEIS_08470), as in step 5 of module M00007.
Step 6: D-Ribose 5-phosphate + D-Xylulose 5-phosphate <=> Sedoheptulose 7-phosphate + D-Glyceraldehyde 3-phosphate. Reaction R01641 (tkt, VEIS_05550), as in step 3 of module M00007.
Step 7: Sedoheptulose 7-phosphate + D-Glyceraldehyde 3-phosphate <=> D-Erythrose 4-phosphate + D-Fructose 6-phosphate. Reaction R08575 (tal1), as in step 2 of module M00007.
Step 8: D-Erythrose 4-phosphate + D-Xylulose 5-phosphate <=> D-Fructose 6-phosphate + D-Glyceraldehyde 3-phosphate. Reaction R01067 (tkt, VEIS_05550), as in step 1 of module M00007.
Step 9: D-Fructose 6-phosphate <=> alpha-D-Glucose 6-phosphate. alpha-D-Glucose 6-phosphate <=> D-Fructose 6-phosphate (R13199, EC 5.3.1.9). Catalysed by glucose-6-phosphate isomerase: pgi (VEIS_11650).
Step 10: alpha-D-Glucose 6-phosphate <=> beta-D-Glucose 6-phosphate (R02739, EC 5.3.1.9). Catalysed by glucose-6-phosphate isomerase: pgi.

## Reductive acetyl-CoA pathway (Wood-Ljungdahl pathway) (module M00377, partly present)
Step 1: CO2 <=> CO. CO + H2O + 2 Oxidized ferredoxin <=> CO2 + 2 Reduced ferredoxin + 2 H+ (R07157, EC 1.2.7.4). Catalysed by anaerobic carbon-monoxide dehydrogenase catalytic subunit: VEIS_01950.
Step 2: From the substrate of step 1: CO2 <=> Formate. Reaction R00134 or R12754. No gene is listed for this step.
Step 3: Formate + Tetrahydrofolate <=> 10-Formyltetrahydrofolate. Tetrahydrofolate + Formate + ATP <=> ADP + Orthophosphate + 10-Formyltetrahydrofolate (R00943, EC 6.3.4.3). Catalysed by formate--tetrahydrofolate ligase: fhs (VEIS_10480).
Step 4: 10-Formyltetrahydrofolate <=> 5,10-Methenyltetrahydrofolate. 5,10-Methenyltetrahydrofolate + H2O <=> 10-Formyltetrahydrofolate + H+ (R01655, EC 3.5.4.9). Catalysed by methylenetetrahydrofolate dehydrogenase (NADP+) / methenyltetrahydrofolate cyclohydrolase: folD (VEIS_15010).
Step 5: 5,10-Methenyltetrahydrofolate <=> 5,10-Methylenetetrahydrofolate. 5,10-Methylenetetrahydrofolate + NADP+ <=> 5,10-Methenyltetrahydrofolate + NADPH (R01220, EC 1.5.1.5). Catalysed by methylenetetrahydrofolate dehydrogenase (NADP+) / methenyltetrahydrofolate cyclohydrolase: folD.
Step 6: 5,10-Methylenetetrahydrofolate <=> 5-Methyltetrahydrofolate. 5-Methyltetrahydrofolate + NAD+ <=> 5,10-Methylenetetrahydrofolate + NADH + H+ (R07168, EC 1.5.1.54). Catalysed by methylenetetrahydrofolate reductase (NADH): VEIS_18730.
Step 7: CO + 5-Methyltetrahydrofolate <=> Tetrahydrofolate + Acetyl-CoA. Reaction R02289 then R08433 or R10243. No gene is listed for this step.

## Dissimilatory nitrate reduction, nitrate => ammonia (module M00530, partly present)
Step 1: Nitrate <=> Nitrite. Nitrite + Acceptor + H2O <=> Nitrate + Reduced acceptor (R00798, EC 1.7.99.-). Catalysed by nitrate reductase / nitrite oxidoreductase, alpha subunit: narG (VEIS_02080); nitrate reductase / nitrite oxidoreductase, beta subunit: narH (VEIS_02090); nitrate reductase gamma subunit: VEIS_02110. Alternatively: Nitrate + Hydroquinone <=> Nitrite + Quinone + H2O (R09497, EC 1.7.5.1). Catalysed by nitrate reductase / nitrite oxidoreductase, alpha subunit: narG; nitrate reductase / nitrite oxidoreductase, beta subunit: narH; nitrate reductase gamma subunit: VEIS_02110.
Step 2: Nitrite <=> Ammonia. Reaction R00787 or R05712. No gene is listed for this step.

## Further reactions
  (S)-Methylmalonyl-CoA <=> (R)-Methylmalonyl-CoA. (R)-Methylmalonyl-CoA <=> (S)-Methylmalonyl-CoA (R02765, EC 5.1.99.1). Catalysed by methylmalonyl-CoA/ethylmalonyl-CoA epimerase: VEIS_10050.
  (R)-Methylmalonyl-CoA <=> Succinyl-CoA (R00833, EC 5.4.99.2). Catalysed by methylmalonyl-CoA mutase: VEIS_17940, VEIS_17950; methylmalonyl-CoA mutase, N-terminal domain: VEIS_10080; methylmalonyl-CoA mutase, C-terminal domain: VEIS_10070.
  Succinate <=> Fumarate. Quinone + Succinate <=> Hydroquinone + Fumarate (R02164, EC 1.3.5.1). Catalysed by succinate dehydrogenase iron-sulfur subunit: sdhB (VEIS_17390); succinate dehydrogenase cytochrome b subunit: sdhC (VEIS_17380).
  Fumarate <=> (S)-Malate. (S)-Malate <=> Fumarate + H2O (R01082, EC 4.2.1.2). Catalysed by fumarate hydratase subunit alpha: fumA (VEIS_15120); fumarate hydratase subunit beta: VEIS_15110; fumarate hydratase, class II: fumC (VEIS_16720).
  Acetoacetyl-CoA <=> Acetyl-CoA. 2 Acetyl-CoA <=> CoA + Acetoacetyl-CoA (R00238, EC 2.3.1.9). Catalysed by acetyl-CoA C-acetyltransferase: VEIS_11720.
  2-Hydroxymuconate <=> gamma-Oxalocrotonate (R03966, EC 5.3.2.6). Catalysed by 4-oxalocrotonate tautomerase: VEIS_08030.
  2-Hydroxy-5-methyl-cis,cis-muconate <=> 2-Oxo-5-methyl-cis-muconate (R05389, EC 5.3.2.6). Catalysed by 4-oxalocrotonate tautomerase: VEIS_08030.
  Acetyl-CoA <=> Pyruvate. 2 Reduced ferredoxin + Acetyl-CoA + CO2 + 2 H+ <=> 2 Oxidized ferredoxin + Pyruvate + CoA (R01196, EC 1.2.7.1, 1.2.7.11). Catalysed by 2-oxoglutarate/2-oxoacid ferredoxin oxidoreductase subunit alpha: VEIS_14430; 2-oxoglutarate/2-oxoacid ferredoxin oxidoreductase subunit beta: porB (VEIS_14420); pyruvate-ferredoxin/flavodoxin oxidoreductase: nifJ2 (VEIS_13750).
  Acetyl-CoA <=> Pyruvate. Pyruvate + CoA + Oxidized flavodoxin <=> Acetyl-CoA + CO2 + Reduced flavodoxin (R10866, EC 1.2.8.1). Catalysed by pyruvate-ferredoxin/flavodoxin oxidoreductase: nifJ2.
  Pyruvate <=> Phosphoenolpyruvate. ATP + Pyruvate + H2O <=> AMP + Phosphoenolpyruvate + Orthophosphate (R00199, EC 2.7.9.2). Catalysed by pyruvate, water dikinase: pps (VEIS_08090).
  Pyruvate <=> Oxaloacetate. ATP + Pyruvate + HCO3- <=> ADP + Orthophosphate + Oxaloacetate (R00344, EC 6.4.1.1). Catalysed by pyruvate carboxylase: pyc (VEIS_10740).
  Succinyl-CoA <=> 2-Oxoglutarate. 2 Reduced ferredoxin + Succinyl-CoA + CO2 + 2 H+ <=> 2 Oxidized ferredoxin + 2-Oxoglutarate + CoA (R01197, EC 1.2.7.11, 1.2.7.3). Catalysed by 2-oxoglutarate/2-oxoacid ferredoxin oxidoreductase subunit alpha: VEIS_14430; 2-oxoglutarate/2-oxoacid ferredoxin oxidoreductase subunit beta: porB.
  (2S)-Ethylmalonyl-CoA <=> (2R)-Ethylmalonyl-CoA (R09979, EC 5.1.99.1). Catalysed by methylmalonyl-CoA/ethylmalonyl-CoA epimerase: VEIS_10050.
  2-Oxoglutarate <=> L-Glutamate. L-Glutamate + NADP+ + H2O <=> 2-Oxoglutarate + Ammonia + NADPH + H+ (R00248, EC 1.4.1.13, 1.4.1.3). Catalysed by glutamate dehydrogenase (NAD(P)+): gdhA (VEIS_15350); glutamate synthase (NADPH) large chain: VEIS_16490; glutamate synthase (NADPH) small chain: VEIS_17530.
  L-Lysine <=> D-Lysine (R00460, EC 5.1.1.10). Catalysed by amino-acid racemase: VEIS_02790.
  Glycine <=> L-Serine. 5,10-Methylenetetrahydrofolate + Glycine + H2O <=> Tetrahydrofolate + L-Serine (R00945, EC 2.1.2.1). Catalysed by glycine hydroxymethyltransferase: glyA (VEIS_08460).
  Hydroxypyruvate <=> D-Glycerate. D-Glycerate + NAD+ <=> Hydroxypyruvate + NADH + H+ (R01388, EC 1.1.1.26). Catalysed by glyoxylate reductase: yvcT (VEIS_10380).
  2-Phospho-D-glycerate <=> Phosphoenolpyruvate. 2-Phospho-D-glycerate <=> Phosphoenolpyruvate + H2O (R00658, EC 4.2.1.11). Catalysed by enolase 1/2/3: eno (VEIS_08390).
  (2R)-3-Sulfolactate <=> 3-Sulfopyruvate. (2R)-3-Sulfolactate + NAD+ <=> 3-Sulfopyruvate + NADH + H+ (R07136, EC 1.1.1.337). Catalysed by L-2-hydroxycarboxylate dehydrogenase (NAD+): VEIS_15810.
  L-Aspartate <=> 4-Phospho-L-aspartate. ATP + L-Aspartate <=> ADP + 4-Phospho-L-aspartate (R00480, EC 2.7.2.4). Catalysed by aspartate kinase: VEIS_08810.
  4-Phospho-L-aspartate <=> L-Aspartate 4-semialdehyde. L-Aspartate 4-semialdehyde + Orthophosphate + NADP+ <=> 4-Phospho-L-aspartate + NADPH + H+ (R02291, EC 1.2.1.11). Catalysed by aspartate-semialdehyde dehydrogenase: VEIS_06780.
  Ascorbate <=> L-Ascorbate 6-phosphate. Protein N(pi)-phospho-L-histidine + Ascorbate <=> Protein histidine + L-Ascorbate 6-phosphate (R07671, EC 2.7.1.194). Catalysed by ascorbate PTS system EIIA or EIIAB component: VEIS_04670; ascorbate PTS system EIIB component: VEIS_04680; ascorbate PTS system EIIC component: ulaA (VEIS_04690).
  D-Fructose 6-phosphate <=> D-Fructose 1,6-bisphosphate. ATP + D-Fructose 6-phosphate <=> ADP + D-Fructose 1,6-bisphosphate (R00756, EC 2.7.1.11). Catalysed by 6-phosphofructokinase 1: pfkA (VEIS_08250).
  Oxaloacetate <=> Phosphoenolpyruvate. ATP + Oxaloacetate <=> ADP + Phosphoenolpyruvate + CO2 (R00341, EC 4.1.1.49). Catalysed by phosphoenolpyruvate carboxykinase (ATP): pck (VEIS_01930).
  Sulfite <=> Hydrogen sulfide. Hydrogen sulfide + 6 Oxidized ferredoxin + 3 H2O <=> Sulfite + 6 Reduced ferredoxin + 6 H+ (R00859, EC 1.8.7.1). Catalysed by sulfite reductase (ferredoxin): VEIS_16610.
  Nitric oxide <=> Nitrous oxide. 2 Nitric oxide + 2 Ferrocytochrome c + 2 H+ <=> Nitrous oxide + 2 Ferricytochrome c + H2O (R00294, EC 1.7.2.5). Catalysed by nitric oxide reductase subunit B: norB (VEIS_14940).
  Acetaldehyde <=> Acetate. Acetaldehyde + NAD+ + H2O <=> Acetate + NADH + H+ (R00710, EC 1.2.1.3). Catalysed by aldehyde dehydrogenase (NAD+): VEIS_13660.
  Ethylene glycol <=> Glycolaldehyde. Ethylene glycol + NAD+ <=> Glycolaldehyde + NADH + H+ (R01781, EC 1.1.1.77). Catalysed by lactaldehyde reductase: fucO (VEIS_18040).
  Glycolate <=> Glyoxylate. Glycolate + NAD+ <=> Glyoxylate + NADH + H+ (R00717, EC 1.1.1.26). Catalysed by glyoxylate reductase: yvcT.
  Succinate <=> Succinyl-CoA. Succinyl-CoA + Acetate <=> Acetyl-CoA + Succinate (R10343, EC 2.8.3.18). Catalysed by succinyl-CoA:acetate CoA-transferase: VEIS_10090.
  Pyruvate <=> Phosphoenolpyruvate. ATP + Pyruvate <=> ADP + Phosphoenolpyruvate (R00200, EC 2.7.1.40). Catalysed by pyruvate kinase: pyk (VEIS_13900).
  Pyruvate <=> Acetyl-CoA. Acetyl-CoA + Formate <=> CoA + Pyruvate (R00212, EC 2.3.1.54). Catalysed by formate C-acetyltransferase: VEIS_02410.
  L-Glutamate <=> L-Glutamine. 2 L-Glutamate + NADP+ <=> L-Glutamine + 2-Oxoglutarate + NADPH + H+ (R00114, EC 1.4.1.13). Catalysed by glutamate synthase (NADPH) large chain: VEIS_16490; glutamate synthase (NADPH) small chain: VEIS_17530.
  L-Glutamate <=> 2-Oxoglutarate. L-Glutamate + NAD+ + H2O <=> 2-Oxoglutarate + Ammonia + NADH + H+ (R00243, EC 1.4.1.3). Catalysed by glutamate dehydrogenase (NAD(P)+): gdhA.
  L-Glutamate <=> L-Glutamyl-tRNA(Glu). tRNA(Glu) + L-Glutamate + ATP <=> L-Glutamyl-tRNA(Glu) + Diphosphate + AMP (R05578, EC 6.1.1.17). Catalysed by glutamyl-tRNA synthetase: gluQ (VEIS_08780).
  L-Glutamyl-tRNA(Glu) <=> (S)-4-Amino-5-oxopentanoate. L-Glutamyl-tRNA(Glu) + NADPH + H+ <=> (S)-4-Amino-5-oxopentanoate + tRNA(Glu) + NADP+ (R04109, EC 1.2.1.70). Catalysed by glutamyl-tRNA reductase: hemA (VEIS_14050).
  (S)-4-Amino-5-oxopentanoate <=> 5-Aminolevulinate. 5-Aminolevulinate <=> (S)-4-Amino-5-oxopentanoate (R02272, EC 5.4.3.8). Catalysed by glutamate-1-semialdehyde 2,1-aminomutase: hemL (VEIS_14010).
  5-Aminolevulinate <=> Porphobilinogen. 2 5-Aminolevulinate <=> Porphobilinogen + 2 H2O (R00036, EC 4.2.1.24). Catalysed by porphobilinogen synthase: VEIS_14020.
  Porphobilinogen <=> Hydroxymethylbilane. 4 Porphobilinogen + H2O <=> Hydroxymethylbilane + 4 Ammonia (R00084, EC 2.5.1.61). Catalysed by hydroxymethylbilane synthase: hemC (VEIS_14040).
  Hydroxymethylbilane <=> Uroporphyrinogen III. Hydroxymethylbilane <=> Uroporphyrinogen III + H2O (R03165, EC 4.2.1.75). Catalysed by uroporphyrinogen III methyltransferase / synthase: hemD (VEIS_14030).
  Uroporphyrinogen III <=> Precorrin 2. 2 S-Adenosyl-L-methionine + Uroporphyrinogen III <=> 2 S-Adenosyl-L-homocysteine + Precorrin 2 (R03194, EC 2.1.1.107). Catalysed by uroporphyrinogen III methyltransferase / synthase: hemD.
  D-Ribose 5-phosphate <=> 5-Phospho-alpha-D-ribose 1-diphosphate. ATP + D-Ribose 5-phosphate <=> AMP + 5-Phospho-alpha-D-ribose 1-diphosphate (R01049, EC 2.7.6.1). Catalysed by ribose-phosphate pyrophosphokinase: VEIS_12150.
  Glutaconyl-1-CoA <=> Crotonoyl-CoA. Glutaconyl-1-CoA <=> Crotonoyl-CoA + CO2 (R03028, EC 1.3.8.6, 7.2.4.5). Catalysed by carboxybiotin decarboxylase: VEIS_10000; glutaconyl-CoA/methylmalonyl-CoA decarboxylase subunit gamma: VEIS_10010; glutaconyl-CoA/methylmalonyl-CoA decarboxylase subunit delta: VEIS_10030.
  D-Lysine <=> 6-Amino-2-oxohexanoate. D-Lysine + 2-Oxo acid <=> 6-Amino-2-oxohexanoate + D-Amino acid (R02851, EC 2.6.1.21). Catalysed by D-alanine transaminase: dat (VEIS_04150).
  L-Serine <=> O-Acetyl-L-serine. L-Serine + Acetyl-CoA <=> O-Acetyl-L-serine + CoA (R00586, EC 2.3.1.30). Catalysed by serine O-acetyltransferase: VEIS_01330.
  Hydrogen sulfide + O-Acetyl-L-serine <=> Acetate + L-Cysteine. O-Acetyl-L-serine + Hydrogen sulfide <=> L-Cysteine + Acetate (R00897, EC 2.5.1.47). Catalysed by cysteine synthase: cysK_1 (VEIS_01320), cysK_2 (VEIS_15660).
  L-Serine <=> 5,10-Methylenetetrahydromethanopterin. L-Serine + 5,6,7,8-Tetrahydromethanopterin <=> 5,10-Methylenetetrahydromethanopterin + Glycine + H2O (R09099, EC 2.1.2.1). Catalysed by glycine hydroxymethyltransferase: glyA.
  2-Phospho-D-glycerate <=> 3-Phospho-D-glycerate (R01518, EC 5.4.2.12). Catalysed by 2,3-bisphosphoglycerate-independent phosphoglycerate mutase: gpmI (VEIS_08400).
  alpha-D-Glucose 6-phosphate <=> beta-D-Fructose 6-phosphate (R02740, EC 5.3.1.9). Catalysed by glucose-6-phosphate isomerase: pgi.
  L-Aspartate 4-semialdehyde <=> (2S,4S)-4-Hydroxy-2,3,4,5-tetrahydrodipicolinate. L-Aspartate 4-semialdehyde + Pyruvate <=> (2S,4S)-4-Hydroxy-2,3,4,5-tetrahydrodipicolinate + H2O (R10147, EC 4.3.3.7). Catalysed by 4-hydroxy-tetrahydrodipicolinate synthase: dapA (VEIS_06790).
  Ammonia <=> L-Glutamine. ATP + L-Glutamate + Ammonia <=> ADP + Orthophosphate + L-Glutamine (R00253, EC 6.3.1.2). Catalysed by glutamine synthetase: glnA (VEIS_06380).
  3'-Phosphoadenylyl sulfate <=> Adenylyl sulfate. 3'-Phosphoadenylyl sulfate + H2O <=> Adenylyl sulfate + Orthophosphate (R00508, EC 3.1.3.7). Catalysed by bifunctional oligoribonuclease and PAP phosphatase NrnA: VEIS_05370.
  O-Succinyl-L-homoserine + Hydrogen sulfide <=> L-Homocysteine + Succinate (R01288, EC 2.5.1.48). Catalysed by cystathionine gamma-synthase: VEIS_02490.
  Thiosulfate <=> Sulfite. Thiosulfate + Cyanide ion <=> Sulfite + Thiocyanate (R01931, EC 2.8.1.1). Catalysed by thiosulfate/3-mercaptopyruvate sulfurtransferase: VEIS_15410.
  Carbamoyl phosphate <=> Ammonia + CO2. ATP + Ammonia + HCO3- <=> ADP + Carbamoyl phosphate + H2O (R00150, EC 2.7.2.2). Catalysed by carbamate kinase: yqeA (VEIS_10290).
  D-Glucose 1-phosphate <=> UDP-glucose. UTP + D-Glucose 1-phosphate <=> Diphosphate + UDP-glucose (R00289, EC 2.7.7.9). Catalysed by UTP--glucose-1-phosphate uridylyltransferase: gtaB (VEIS_11750).
  UDP-glucose <=> UDP-glucuronate. UDP-glucose + H2O + 2 NAD+ <=> UDP-glucuronate + 2 NADH + 2 H+ (R00286, EC 1.1.1.22). Catalysed by UDPglucose 6-dehydrogenase: VEIS_11400.
  O-Phospho-L-serine <=> L-Serine. O-Phospho-L-serine + H2O <=> L-Serine + Orthophosphate (R00582, EC 3.1.3.3). Catalysed by phosphoserine phosphatase: VEIS_06600.
  D-Fructose 1-phosphate <=> Glycerone phosphate. D-Fructose 1-phosphate <=> Glycerone phosphate + D-Glyceraldehyde (R02568, EC 4.1.2.13). Catalysed by fructose-bisphosphate aldolase, class II: VEIS_09030.
  D-Glucose 1-phosphate <=> alpha-D-Glucose 6-phosphate (R00959, EC 5.4.2.2). Catalysed by phosphoglucomutase: pgm (VEIS_15290).
  L-Homoserine <=> O-Phospho-L-homoserine. ATP + L-Homoserine <=> ADP + O-Phospho-L-homoserine (R01771, EC 2.7.1.39). Catalysed by homoserine kinase: VEIS_06490.
  O-Phospho-L-homoserine <=> L-Threonine. O-Phospho-L-homoserine + H2O <=> L-Threonine + Orthophosphate (R01466, EC 4.2.3.1). Catalysed by threonine synthase: thrC (VEIS_10410).
  L-Homoserine <=> L-Aspartate 4-semialdehyde. L-Homoserine + NAD+ <=> L-Aspartate 4-semialdehyde + NADH + H+ (R01773, EC 1.1.1.3). Catalysed by homoserine dehydrogenase: VEIS_06480.
  L-Homoserine <=> L-Aspartate 4-semialdehyde. L-Homoserine + NADP+ <=> L-Aspartate 4-semialdehyde + NADPH + H+ (R01775, EC 1.1.1.3). Catalysed by homoserine dehydrogenase: VEIS_06480.
  L-Homoserine <=> O-Succinyl-L-homoserine. Succinyl-CoA + L-Homoserine <=> CoA + O-Succinyl-L-homoserine (R01777, EC 2.3.1.46). Catalysed by homoserine O-succinyltransferase/O-acetyltransferase: metA (VEIS_02510).
  (S)-Lactate <=> Pyruvate. (S)-Lactate + NAD+ <=> Pyruvate + NADH + H+ (R00703, EC 1.1.1.27). Catalysed by L-lactate dehydrogenase: ldh (VEIS_13240).
  LL-2,6-Diaminoheptanedioate <=> meso-2,6-Diaminoheptanedioate (R02735, EC 5.1.1.7). Catalysed by diaminopimelate epimerase: dapF (VEIS_15590).
  meso-2,6-Diaminoheptanedioate <=> L-Lysine. meso-2,6-Diaminoheptanedioate <=> L-Lysine + CO2 (R00451, EC 4.1.1.20). Catalysed by diaminopimelate decarboxylase: lysA (VEIS_07800).
  D-Fructose <=> D-Fructose 1-phosphate. Protein N(pi)-phospho-L-histidine + D-Fructose <=> Protein histidine + D-Fructose 1-phosphate (R03232, EC 2.7.1.202). Catalysed by fructose PTS system EIIBC or EIIC component: fruABC (VEIS_15620).
  2-Carboxy-2,5-dihydro-5-oxofuran-2-acetate <=> 2-Oxo-2,3-dihydrofuran-5-acetate. 2-Carboxy-2,5-dihydro-5-oxofuran-2-acetate <=> 2-Oxo-2,3-dihydrofuran-5-acetate + CO2 (R03470, EC 4.1.1.44). Catalysed by 4-carboxymuconolactone decarboxylase: pcaC (VEIS_17630), VEIS_18100.
  D-Allose 6-phosphate <=> D-Allulose 6-phosphate (R09030, EC 5.3.1.6). Catalysed by ribose 5-phosphate isomerase B: VEIS_08470.
  2,3,4,5-Tetrahydrodipicolinate <=> (2S,4S)-4-Hydroxy-2,3,4,5-tetrahydrodipicolinate. 2,3,4,5-Tetrahydrodipicolinate + NAD+ + H2O <=> (2S,4S)-4-Hydroxy-2,3,4,5-tetrahydrodipicolinate + NADH + H+ (R04198, EC 1.17.1.8). Catalysed by 4-hydroxy-tetrahydrodipicolinate reductase: dapB (VEIS_06770).
  2,3,4,5-Tetrahydrodipicolinate <=> (2S,4S)-4-Hydroxy-2,3,4,5-tetrahydrodipicolinate. 2,3,4,5-Tetrahydrodipicolinate + NADP+ + H2O <=> (2S,4S)-4-Hydroxy-2,3,4,5-tetrahydrodipicolinate + NADPH + H+ (R04199, EC 1.17.1.8). Catalysed by 4-hydroxy-tetrahydrodipicolinate reductase: dapB.
  N-Succinyl-LL-2,6-diaminoheptanedioate <=> N-Succinyl-2-L-amino-6-oxoheptanedioate. N-Succinyl-LL-2,6-diaminoheptanedioate + 2-Oxoglutarate <=> N-Succinyl-2-L-amino-6-oxoheptanedioate + L-Glutamate (R04475, EC 2.6.1.17). Catalysed by acetylornithine/N-succinyldiaminopimelate aminotransferase: argM (VEIS_05080).
  Chloroacetaldehyde <=> Chloroacetic acid. Chloroacetaldehyde + NAD+ + H2O <=> Chloroacetic acid + NADH + H+ (R05286, EC 1.2.1.3). Catalysed by aldehyde dehydrogenase (NAD+): VEIS_13660.
  trans-3-Chloroallyl aldehyde <=> trans-3-Chloroacrylic acid. trans-3-Chloroallyl aldehyde + H2O <=> trans-3-Chloroacrylic acid + 2 H+ (R05237, EC 1.2.1.3). Catalysed by aldehyde dehydrogenase (NAD+): VEIS_13660.
  cis-3-Chloroallyl aldehyde <=> cis-3-Chloroacrylic acid. cis-3-Chloroallyl aldehyde + H2O <=> cis-3-Chloroacrylic acid + 2 H+ (R05238, EC 1.2.1.3). Catalysed by aldehyde dehydrogenase (NAD+): VEIS_13660.
  2,4-Diamino-6-nitrotoluene <=> 2,4-Diamino-6-hydroxylaminotoluene (R08034, EC 1.12.99.6, 1.2.7.4). Catalysed by anaerobic carbon-monoxide dehydrogenase catalytic subunit: VEIS_01950; hydrogenase large subunit: mbhL1 (VEIS_09470); hydrogenase small subunit: mbhS1 (VEIS_09480).

## Modules complete in this genome
  Pentose phosphate pathway, non-oxidative phase, fructose-6P => ribose-5P (M00007)
  Phosphate acetyltransferase-acetate kinase pathway, acetyl-CoA => acetate (M00579)
